Cardiolipin Biosynthesis CL(i-12:0/i-14:0/i-14:0/25:0) (SMP0390404)

Organism: Homo sapiens
Category: Metabolite Pathway / Metabolic

Summary
Cardiolipin (CL) is an important component of the inner mitochondrial membrane where it constitutes about 20% of the total lipid composition. It is essential for the optimal function of numerous enzymes that are involved in mitochondrial energy metabolism (Wikipedia). Cardiolipin biosynthesis occurs mainly in the mitochondria, but there also exists an alternative synthesis route for CDP-diacylglycerol that takes place in the endoplasmic reticulum. This second route may supplement this pathway. All membrane-localized enzymes are coloured dark green in the image. First, dihydroxyacetone phosphate (or glycerone phosphate) from glycolysis is used by the cytosolic enzyme glycerol-3-phosphate dehydrogenase [NAD(+)] to synthesize sn-glycerol 3-phosphate. Second, the mitochondrial outer membrane enzyme glycerol-3-phosphate acyltransferase esterifies an acyl-group to the sn-1 position of sn-glycerol 3-phosphate to form 1-acyl-sn-glycerol 3-phosphate (lysophosphatidic acid or LPA). Third, the enzyme 1-acyl-sn-glycerol-3-phosphate acyltransferase converts LPA into phosphatidic acid (PA or 1,2-diacyl-sn-glycerol 3-phosphate) by esterifying an acyl-group to the sn-2 position of the glycerol backbone. PA is then transferred to the inner mitochondrial membrane to continue cardiolipin synthesis. Fourth, magnesium-dependent phosphatidate cytidylyltransferase catalyzes the conversion of PA into CDP-diacylglycerol. Fifth, CDP-diacylglycerol--glycerol-3-phosphate 3-phosphatidyltransferase synthesizes phosphatidylglycerophosphate (PGP). Sixth, phosphatidylglycerophosphatase and protein-tyrosine phosphatase dephosphorylates PGP to form phosphatidylglycerol (PG). Last, cardiolipin synthase catalyzes the synthesis of cardiolipin by transferring a phosphatidyl group from a second CDP-diacylglycerol to PG. It requires a divalent metal cation cofactor.

Proteins
Glycerol-3-phosphate dehydrogenase [NAD(+)], cytoplasmic (GPD1, P21695); 1-Acyl-sn-glycerol-3-phosphate acyltransferase epsilon (AGPAT5, Q9NUQ2); Phosphatidate cytidylyltransferase 2 (CDS2, O95674); CDP-diacylglycerol--glycerol-3-phosphate 3-phosphatidyltransferase, mitochondrial (PGS1, Q32NB8); Phosphatidylglycerophosphatase and protein-tyrosine phosphatase 1 (PTPMT1, Q8WUK0); Cardiolipin synthase (CRLS1, Q9UJA2); Glycerol-3-phosphate acyltransferase

Genes in the diagram
GPAM

Metabolites
CDP-DG(i-12:0/i-14:0); Coenzyme A; Cytidine monophosphate; Cytidine triphosphate; Dihydroxyacetone phosphate; Glycerol 3-phosphate; Hydrogen Ion; Isododecanoyl-CoA; Isotetradecanoyl-CoA; LysoPA(i-12:0/0:0); NAD; NADH; PA(i-12:0/i-14:0); PG(16:0/16:0); PGP(i-12:0/i-14:0); Phosphate; Pyrophosphate; Water

Reactions among these elements
1. Dihydroxyacetone phosphate + NADH => Glycerol 3-phosphate + NAD; catalyst: Glycerol-3-phosphate dehydrogenase [NAD(+)], cytoplasmic (GPD1)
2. Isododecanoyl-CoA + Glycerol 3-phosphate => Coenzyme A + LysoPA(i-12:0/0:0); catalyst: Glycerol-3-phosphate acyltransferase (GPAM)
3. LysoPA(i-12:0/0:0) + Isotetradecanoyl-CoA => PA(i-12:0/i-14:0) + Coenzyme A; catalyst: 1-Acyl-sn-glycerol-3-phosphate acyltransferase epsilon (AGPAT5)
4. Cytidine triphosphate + PA(i-12:0/i-14:0) => Pyrophosphate + CDP-DG(i-12:0/i-14:0); catalyst: Phosphatidate cytidylyltransferase 2 (CDS2)
5. CDP-DG(i-12:0/i-14:0) + Glycerol 3-phosphate => PGP(i-12:0/i-14:0) + Cytidine monophosphate; catalyst: CDP-diacylglycerol--glycerol-3-phosphate 3-phosphatidyltransferase, mitochondrial (PGS1)

References
PMID 16678169, PMID 21173190, PMID 22409430, PMID 18238778, PMID 24549054, PMID 7772607, PMID 14702039, PMID 17974005